map00520 in Lactiplantibacillus plantarum WCFS1
Subsystem of AU2 (SystemsBioinformatics/pub-data), a genome-scale metabolic model of Lactiplantibacillus plantarum WCFS1. It holds 20 reactions and 21 genes.

- Alpha-D-Galactose 1-phosphate + H+ + UTP C9H11N2O15P3 ⇌ UDPgalactose + Diphosphate in the cytosol. Galactose 1 phosphate uridylyltransferase (EC 2.7.7.10, 2.7.7.64), encoded by lp_3480.
- UDPgalactose → UDP-D-galacto-1,4-furanose in the cytosol. UDPgalactopyranose mutase (EC 5.4.99.9), encoded by (lp_1219) or (lp_1176).
- UDPglucose ⇌ UDPgalactose in the cytosol. UDPglucose 4-epimerase (EC 5.1.3.2), encoded by (lp_0709) or (lp_3481).
- D-Mannose 6-phosphate ⇌ D-Fructose 6-phosphate in the cytosol. Mannose-6-phosphate isomerase (EC 5.3.1.8), encoded by lp_2384.
- D-Glucose 6-phosphate ⇌ D-Fructose 6-phosphate in the cytosol. Glucose-6-phosphate isomerase (EC 5.3.1.9), encoded by lp_2502.
- L-Glutamine + D-Fructose 6-phosphate → D-Glucosamine 6-phosphate + L-Glutamate in the cytosol. Glutamine-fructose-6-phosphate transaminase (EC 2.6.1.16), encoded by lp_0822.
- D-Glucosamine 6-phosphate + H2O → D-Fructose 6-phosphate + Ammonium in the cytosol. Glucosamine-6-phosphate deaminase (EC 3.5.99.6), encoded by lp_0226.
- D-Glucosamine 1-phosphate ⇌ D-Glucosamine 6-phosphate in the cytosol. Phosphoglucosamine mutase (EC 5.4.2.10), encoded by lp_0820.
- H+ + D-Glucose 1-phosphate + UTP C9H11N2O15P3 → UDPglucose + Diphosphate in the cytosol. UTP-glucose-1-phosphate uridylyltransferase (irreversible) (EC 2.7.7.64, 2.7.7.9), encoded by lp_0757.
- N-Acetyl-D-mannosamine 6-phosphate ⇌ N-Acetyl-D-glucosamine 6-phosphate in the cytosol. N-acetylmannosamine 6-phosphate epimerase (EC 5.1.3.9), encoded by lp_3571.
- H2O + N-Acetyl-D-glucosamine 6-phosphate → Acetate + D-Glucosamine 6-phosphate in the cytosol. N-acetylglucosamine-6-phosphate deacetylase (EC 3.5.1.25), encoded by lp_0562.
- D-Glucose 1-phosphate ⇌ D-Glucose 6-phosphate in the cytosol. Phosphoglucomutase (EC 5.4.2.2, 5.4.2.5, 5.4.2.8), encoded by lp_0820.
- D-Glucose 6-phosphate ⇌ Beta D glucose 6 phosphate C6H11O9P in the cytosol. Glucose 6 phosphate isomerase (EC 5.1.3.15, 5.3.1.9), encoded by lp_2502.
- ATP C10H12N5O13P3 + D-Glucose → ADP C10H12N5O10P2 + D-Glucose 6-phosphate + H+ in the cytosol. Hexokinase (D-glucose:ATP) (EC 2.7.1.1, 2.7.1.2), encoded by lp_1573.
- ATP C10H12N5O13P3 + D-Fructose → ADP C10H12N5O10P2 + H+ + D-Fructose 6-phosphate in the cytosol. Hexokinase (D-fructose:ATP) (EC 2.7.1.1, 2.7.1.4), encoded by lp_3637.
- H+ + D-Glucose 1-phosphate + ATP C10H12N5O13P3 → ADPglucose C16H23N5O15P2 + Diphosphate in the cytosol. Glucose-1-phosphate adenylyltransferase (EC 2.7.7.27), encoded by lp_0022 and lp_0021.
- Acetyl-CoA + D-Glucosamine 1-phosphate → CoA + N-Acetyl-D-glucosamine 1-phosphate + H+ in the cytosol. Glucosamine-1-phosphate N-acetyltransferase (EC 2.3.1.157, 2.3.1.4), encoded by lp_0467.
- H+ + UTP C9H11N2O15P3 + N-Acetyl-D-glucosamine 1-phosphate → UDP-N-acetyl-D-glucosamine + Diphosphate in the cytosol. UDP-N-acetylglucosamine diphosphorylase (EC 2.7.7.23), encoded by lp_0467.
- UDP-N-acetyl-D-glucosamine + Phosphoenolpyruvate → UDP-N-acetyl-3-O-(1-carboxyvinyl)-D-glucosamine + Phosphate in the cytosol. UDP-N-acetylglucosamine 1-carboxyvinyltransferase (EC 2.5.1.7), encoded by (lp_0510) or (lp_2361).
- UDP-N-acetyl-3-O-(1-carboxyvinyl)-D-glucosamine + H+ + NADPH → NADP+ + UDP-N-acetylmuramate in the cytosol. UDP-N-acetylenolpyruvoylglucosamine reductase (EC 1.3.1.98), encoded by lp_0814.

Genes: lp_2502, lp_1219, lp_1176, lp_0510, lp_2361, lp_3480, lp_0709, lp_3481, lp_0467, lp_2384, lp_0757, lp_3571, lp_0820, lp_1573, lp_3637, lp_0562, lp_0814, lp_0022, lp_0021, lp_0226, lp_0822